Transport, solvent extrusion in an organism or community that the file does not name
Subsystem of SRR9206137.asm1 (Gibbons-Lab/2021_microbiome_course_data), a genome-scale metabolic model of an organism or community that the file does not name. It holds 15 reactions and 5 genes.
The model file names no subsystems; reactions are grouped by the subsystem or pathway that their identifiers have in BiGG, VMH, KEGG or MetaCyc, so a group may be only a fragment of its pathway.

- Ampicillin [cytosol] + H+ [periplasm] → Ampicillin [extracellular space] + H+ [cytosol]. Ampicilin  transport out via proton antiport TtgABC system  cytoplasmexternal, encoded by k141_11_8 or (k141_13_22 and k141_155_33 and k141_73_22).
- Ampicillin [periplasm] + H+ [periplasm] → Ampicillin [extracellular space] + H+ [cytosol]. Ampicilin  transport out via proton antiport TtgABC system  periplasmexternal, encoded by k141_11_8 or (k141_13_22 and k141_155_33 and k141_73_22).
- Chloramphenicol [cytosol] + H+ [periplasm] → Chloramphenicol [extracellular space] + H+ [cytosol]. Chloramphenicol extrusion, encoded by k141_11_8 or (k141_13_22 and k141_155_33 and k141_73_22).
- Formaldehyde [cytosol] + H+ [periplasm] → Formaldehyde [extracellular space] + H+ [cytosol]. Formaldehyde extrusion pump, encoded by k141_13_22 and k141_155_33 and k141_73_22.
- Formaldehyde [cytosol] + H+ [periplasm] → Formaldehyde [periplasm] + H+ [cytosol]. Formaldehyde extrusion  pp, encoded by k141_9_13.
- H+ [periplasm] + Indole 3 acetate [cytosol] → H+ [cytosol] + Indole 3 acetate [periplasm]. Indole 3 acetic acid export  periplasm, no gene assigned.
- H+ [periplasm] + Indole [cytosol] → H+ [cytosol] + Indole [extracellular space]. Indole transport out via proton antiport  cytosolexternal, encoded by k141_11_8 or (k141_13_22 and k141_155_33 and k141_73_22).
- H+ [periplasm] + Indole [periplasm] → H+ [cytosol] + Indole [extracellular space]. Indole transport out via proton antiport  periplasmexternal, encoded by k141_11_8 or (k141_13_22 and k141_155_33 and k141_73_22).
- H+ [periplasm] + M-Xylene [cytosol] → H+ [cytosol] + M-Xylene [extracellular space]. M xylene  transport out via proton antiport  cytosolexternal, encoded by k141_11_8 or (k141_13_22 and k141_155_33 and k141_73_22).
- H+ [periplasm] + M-Xylene [periplasm] → H+ [cytosol] + M-Xylene [extracellular space]. M xylene transport out via proton antiport  periplasmexternal, encoded by k141_11_8 or (k141_13_22 and k141_155_33 and k141_73_22).
- H+ [periplasm] + P-methyltoluene [cytosol] → H+ [cytosol] + P-methyltoluene [extracellular space]. P xylene  transport out via proton antiport  cytosolexternal, encoded by k141_11_8 or (k141_13_22 and k141_155_33 and k141_73_22).
- H+ [periplasm] + P-methyltoluene [periplasm] → H+ [cytosol] + P-methyltoluene [extracellular space]. P xylene transport out via proton antiport  periplasmexternal, encoded by k141_11_8 or (k141_13_22 and k141_155_33 and k141_73_22).
- H+ [periplasm] + Toluene [cytosol] → H+ [cytosol] + Toluene [extracellular space]. Toluene  transport out via proton antiport  cytosolexternal, encoded by k141_11_8 or (k141_13_22 and k141_155_33 and k141_73_22).
- H+ [periplasm] + Toluene [periplasm] → H+ [cytosol] + Toluene [extracellular space]. Toluene transport out via proton antiport  periplasmexternal, encoded by k141_11_8 or (k141_13_22 and k141_155_33 and k141_73_22).
- H+ [periplasm] + Tetracycline [cytosol] → H+ [cytosol] + Tetracycline [extracellular space]. Tetracycline transport via TtgABC  system, encoded by k141_11_8 or (k141_13_22 and k141_155_33 and k141_73_22).

Genes: k141_11_8, k141_13_22, k141_155_33, k141_73_22, k141_9_13